De Novo Triacylglycerol Biosynthesis TG(14:1(9Z)/18:3(9Z,12Z,15Z)/18:4(6Z,9Z,12Z,15Z)) (SMP0088567, PW089586)

Organism: Rattus norvegicus
Category: Metabolic

Reactions and transport:
1. NADH + Dihydroxyacetone phosphate + Hydrogen Ion => NAD + Glycerol 3-phosphate; enzyme: Glycerol-3-phosphate dehydrogenase [NAD(+)], cytoplasmic (Gpd1l)
2. Myristoleoyl-CoA + Glycerol 3-phosphate => Coenzyme A + LPA(14:1(9Z)/0:0); enzyme: Glycerol-3-phosphate acyltransferase 2, mitochondrial (Gpat2)
3. Transport: LPA(14:1(9Z)/0:0) [Mitochondrial Outer Membrane] => LPA(14:1(9Z)/0:0) [Endoplasmic Reticulum Membrane]
4. alpha-Linolenoyl-CoA + LPA(14:1(9Z)/0:0) => Coenzyme A + PA(14:1(9Z)/18:3(9Z,12Z,15Z)); enzyme: 1-acylglycerol-3-phosphate O-acyltransferase 1
5. Water + PA(14:1(9Z)/18:3(9Z,12Z,15Z)) => DG(14:1(9Z)/18:3(9Z,12Z,15Z)/0:0) + Phosphate; enzyme: Lipin 2
6. DG(14:1(9Z)/18:3(9Z,12Z,15Z)/0:0) + Stearidonoyl-CoA => Coenzyme A + TG(14:1(9Z)/18:3(9Z,12Z,15Z)/18:4(6Z,9Z,12Z,15Z)); enzyme: Diacylglycerol O-acyltransferase (Dgat1)

Linked pathways:
Glycolysis via Dihydroxyacetone phosphate

Proteins:
Glycerol-3-phosphate dehydrogenase [NAD(+)] (Gpd1l, D3ZAP9); Glycerol-3-phosphate acyltransferase 2, mitochondrial (Gpat2, D3ZI76); 1-acylglycerol-3-phosphate O-acyltransferase 1; Lipin 2; Diacylglycerol O-acyltransferase 1 (Dgat1, Q9ERM3)

Metabolites:
Coenzyme A; DG(14:1(9Z)/18:3(9Z,12Z,15Z)/0:0); Dihydroxyacetone phosphate; Glycerol 3-phosphate; Hydrogen Ion; LPA(14:1(9Z)/0:0); Myristoleoyl-CoA; NAD; NADH; PA(14:1(9Z)/18:3(9Z,12Z,15Z)); Phosphate; Stearidonoyl-CoA; TG(14:1(9Z)/18:3(9Z,12Z,15Z)/18:4(6Z,9Z,12Z,15Z)); Water; alpha-Linolenoyl-CoA

Summary:
A triglyceride (TG, triacylglycerol, TAG, or triacylglyceride) is an ester derived from glycerol and three fatty acids. Triglycerides are the main constituents of body fat in humans and other animals, as well as vegetable fat. They are also present in the blood to enable the bidirectional transference of adipose fat and blood glucose from the liver, and are a major component of human skin oils (Wikipedia). De novo biosynthesis of triglycerides is also known as the phosphatidic acid pathway, and it is mainly associated with the liver and adipose tissue. All membrane-localized enzymes are coloured dark green in the image. First, dihydroxyacetone phosphate (or glycerone phosphate) from glycolysis is used by the cytosolic enzyme glycerol-3-phosphate dehydrogenase [NAD(+)] to synthesize sn-glycerol 3-phosphate. Second, the mitochondrial outer membrane enzyme glycerol-3-phosphate acyltransferase esterifies an acyl-group to the sn-1 position of sn-glycerol 3-phosphate to form 1-acyl-sn-glycerol 3-phosphate (lysophosphatidic acid or LPA). The next three steps are localized to the endoplasmic reticulum membrane. The enzyme 1-acyl-sn-glycerol-3-phosphate acyltransferase converts LPA into phosphatidic acid (1,2-diacyl-sn-glycerol 3-phosphate) by esterifying an acyl-group to the sn-2 position of the glycerol backbone. Next, magnesium-dependent phosphatidate phosphatase catalyzes the conversion of phosphatidic acid into diacylglycerol. Last, the enzyme diacylglycerol O-acyltransferase synthesizes triacylglycerol from diacylglycerol and a fatty acyl-CoA.